Folate biosynthesis in Niastella koreensis GR20-10
Subsystem of KBase model GCF_000246855.1, a genome-scale metabolic model of Niastella koreensis GR20-10. It holds 14 reactions and 15 genes.
The model file names no subsystems; reactions are grouped by the subsystem or pathway that their identifiers have in BiGG, VMH, KEGG or MetaCyc, so a group may be only a fragment of its pathway.

1. chorismate:L-glutamine aminotransferase (rxn01257_c0), EC 2.6.1.85
   L-Glutamine + Chorismate ⇌ L-Glutamate + ADC  (cytosol)
   Genes: NIAKO_RS01765 or NIAKO_RS01765 or NIAKO_RS27570

2. 7,8-dihydropteroate:L-glutamate ligase (ADP-forming) (rxn01603_c0), EC 6.3.2.12, 6.3.2.17
   ATP + L-Glutamate + Dihydropteroate → ADP + Phosphate + H+ + Dihydrofolate  (cytosol)
   Genes: NIAKO_RS10290

3. Tetrahydrofolate:L-glutamate gamma-ligase (ADP-forming) (rxn00689_c0), EC 6.3.2.17
   ATP + L-Glutamate + Tetrahydrofolate → ADP + Phosphate + H+ + THF-L-glutamate  (cytosol)
   Genes: NIAKO_RS10290

4. 4-amino-4-deoxychorismate pyruvate-lyase (rxn03841_c0), EC 4.1.3.38
   ADC → Pyruvate + H+ + ABEE  (cytosol)
   Genes: NIAKO_RS24920

5. 2-amino-4-hydroxy-6-hydroxymethyl-7,8-dihydropteridine-diphosphate:4-aminobenzoate 2-amino-4-hydroxydihydropteridine-6-methenyltransferase (rxn02201_c0), EC 2.5.1.15
   ABEE + 2-Amino-4-hydroxy-6-hydroxymethyl-7-8-dihydropteridinediphosphate → PPi + H+ + Dihydropteroate  (cytosol)
   Genes: NIAKO_RS09945

6. 2-amino-4-hydroxy-6-hydroxymethyl-7,8-dihydropteridine:4-aminobenzoate 2-amino-4-hydroxydihydropteridine-6-methenyltransferase (rxn02200_c0), EC 2.5.1.15
   ABEE + 6-hydroxymethyl dihydropterin ⇌ H2O + Dihydropteroate  (cytosol)
   Genes: NIAKO_RS09945

7. GTP 8,9-hydrolase (rxn00302_c0), EC 3.5.4.16
   H2O + GTP → Formamidopyrimidine nucleoside triphosphate  (cytosol)
   Genes: NIAKO_RS06175 and NIAKO_RS24960

8. formamidopyrimidine nucleoside triphosphate amidohydrolase (rxn03419_c0), EC 3.5.4.16
   H2O + Formamidopyrimidine nucleoside triphosphate ⇌ Formate + H+ + 2,5-Diaminopyrimidine nucleoside triphosphate  (cytosol)
   Genes: NIAKO_RS06175 and NIAKO_RS24960

9. 2,5-Diaminopyrimidine nucleoside triphosphate mutase (rxn03421_c0), EC 3.5.4.16
   2,5-Diaminopyrimidine nucleoside triphosphate ⇌ 2,5-Diamino-6-(5'-triphosphoryl-3',4'-trihydroxy-2'-oxopentyl)- amino-4-oxopyrimidine  (cytosol)
   Genes: NIAKO_RS06175 and NIAKO_RS24960

10. 2-Amino-4-hydroxy-6-(erythro-1,2,3-trihydroxypropyl) dihydropteridine triphosphate hydrolase (rxn03174_c0), EC 3.5.4.16
   2,5-Diamino-6-(5'-triphosphoryl-3',4'-trihydroxy-2'-oxopentyl)- amino-4-oxopyrimidine → H2O + 7,8-Dihydroneopterin 3'-triphosphate  (cytosol)
   Genes: NIAKO_RS06175 and NIAKO_RS24960

11. 2-amino-4-hydroxy-6-(erythro-1,2,3-trihydroxypropyl) dihydropteridine triphosphate lyase (rxn02986_c0), EC 4.2.3.12
   7,8-Dihydroneopterin 3'-triphosphate ⇌ Triphosphate + 6-Pyruvoyltetrahydropterin  (cytosol)
   Genes: NIAKO_RS24950 and NIAKO_RS24955

12. 2-Amino-4-hydroxy-6-(erythro-1,2,3-trihydroxypropyl) dihydropteridine triphosphate phosphohydrolase (alkaline optimum) (rxn03167_c0), EC 3.1.3.1
   3 H2O + 7,8-Dihydroneopterin 3'-triphosphate → 3 Phosphate + 3 H+ + Dihydroneopterin  (cytosol)
   Genes: NIAKO_RS22245 and NIAKO_RS17415 and NIAKO_RS22625 and NIAKO_RS06720

13. 2-amino-4-hydroxy-6-(D-erythro-1,2,3-trihydroxypropyl)-7,8-dihydropteridine glycolaldehyde-lyase (rxn02504_c0), EC 4.1.2.25
   Dihydroneopterin → Glycolaldehyde + 6-hydroxymethyl dihydropterin  (cytosol)

14. ATP:2-amino-4-hydroxy-6-hydroxymethyl-7,8-dihydropteridine 6'-pyrophosphotransferase (rxn02503_c0), EC 2.7.6.3
   ATP + 6-hydroxymethyl dihydropterin ⇌ AMP + H+ + 2-Amino-4-hydroxy-6-hydroxymethyl-7-8-dihydropteridinediphosphate  (cytosol)
   Genes: NIAKO_RS04635 and NIAKO_RS04630